Ectocarpus_Saccharina_orthofinder (natJimenez/eukaryo_methods): jasmonic acid biosynthesis
Organism: an organism or community that the file does not name
16 reactions and 27 genes.

reaction | equation | compartment | EC | gene rule | PMID
12-oxophytodienoate reductase | H+ + NADPH + 12-oxo-cis-10,15-phytodienoate -> NADP+ + 3-oxo-2-(cis-2'-pentenyl)-cyclopentane-1-octanoate | cytosol | - | CBJ27570.1 and CBJ27572.1 | -
fatty-acyl coenzyme A oxidase | 3-oxo-2-(cis-2'-pentenyl)-cyclopentane-1-octanoyl-CoA + oxygen -> 3-oxo-2-(cis-2'-pentenyl)-cyclopentane-1-(E-octa-2-enoyl)-CoA + hydrogen peroxide | cytosol | - | (CBJ32605.1) or (CBN76282.1) or (CBN78251.1) or (CBJ32603.1) | -
OPC8-trans-2-enoyl-CoA hydratase | 3-oxo-2-(cis-2'-pentenyl)-cyclopentane-1-(E-octa-2-enoyl)-CoA + H2O -> 3-oxo-2-(cis-2'-pentenyl)-cyclopentane-1-(3R-hydroxyoctanoyl)-CoA | cytosol | - | (CBJ30498.1) or (CBJ32128.1) or (CBJ27233.1) or (CBN74616.1) or (CBJ25979.1) | -
OPC8-3-hydroxyacyl-CoA dehydrogenase | 3-oxo-2-(cis-2'-pentenyl)-cyclopentane-1-(3R-hydroxyoctanoyl)-CoA + NAD+ -> 3-oxo-2-(cis-2'-pentenyl)-cyclopentane-1-(3-oxooctanoyl)-CoA + NADH + H+ | cytosol | - | (CBJ30498.1) or (CBN77359.1) or (CBJ34040.1) or (CBJ26972.1) or (CBN77038.1) or (CBJ27233.1) or (CBJ48294.1) | -
3-oxoacyl CoA thiolase | CoA + 3-oxo-2-(cis-2'-pentenyl)-cyclopentane-1-(3-oxooctanoyl)-CoA -> acetyl-CoA + 3-oxo-2-(cis-2'-pentenyl)-cyclopentane-1-hexanoyl-CoA | cytosol | - | (CBJ28102.1) or (CBJ49265.1) or (CBJ26972.1) or (CBN74299.1) | -
acyl-CoA oxidase | 3-oxo-2-(cis-2'-pentenyl)-cyclopentane-1-hexanoyl-CoA + oxygen -> 3-oxo-2-(cis-2'-pentenyl)-cyclopentane-1-(E-hexa-2-enoyl)-CoA + hydrogen peroxide | cytosol | - | (CBJ32605.1) or (CBN76282.1) or (CBN78251.1) or (CBJ32603.1) | -
OPC6-trans-2-enoyl-CoA hydratase | 3-oxo-2-(cis-2'-pentenyl)-cyclopentane-1-(E-hexa-2-enoyl)-CoA + H2O -> 3-oxo-2-(cis-2'-pentenyl)-cyclopentane-1-(3R-hydroxyhexanoyl)-CoA | cytosol | - | (CBJ30498.1) or (CBJ32128.1) or (CBJ27233.1) or (CBN74616.1) or (CBJ25979.1) | -
3-hydroxyacyl-CoA dehydrogenase | 3-oxo-2-(cis-2'-pentenyl)-cyclopentane-1-(3R-hydroxyhexanoyl)-CoA + NAD+ -> 3-oxo-2-(cis-2'-pentenyl)-cyclopentane-1-(3-oxohexanoyl)-CoA + NADH + H+ | cytosol | - | (CBJ30498.1) or (CBN77359.1) or (CBJ34040.1) or (CBJ26972.1) or (CBN77038.1) or (CBJ27233.1) or (CBJ48294.1) | -
3-oxoacyl CoA thiolase | 3-oxo-2-(cis-2'-pentenyl)-cyclopentane-1-(3-oxohexanoyl)-CoA + CoA -> 3-oxo-2-(cis-2'-pentenyl)-cyclopentane-1-butanoyl-CoA + acetyl-CoA | cytosol | - | (CBJ28102.1) or (CBJ49265.1) or (CBJ26972.1) or (CBN74299.1) | -
fatty-acyl coenzyme A oxidase | 3-oxo-2-(cis-2'-pentenyl)-cyclopentane-1-butanoyl-CoA + oxygen -> 3-oxo-2-(cis-2'-pentenyl)-cyclopentane-1-(E-buta-2-enoyl)-CoA + hydrogen peroxide | cytosol | - | (CBJ32605.1) or (CBN76282.1) or (CBN78251.1) or (CBJ32603.1) | -
OPC4-trans-2-enoyl-CoA hydratase | 3-oxo-2-(cis-2'-pentenyl)-cyclopentane-1-(E-buta-2-enoyl)-CoA + H2O -> 3-oxo-2-(cis-2'-pentenyl)-cyclopentane-1-(3R-hydroxybutanoyl)-CoA | cytosol | - | (CBJ30498.1) or (CBJ32128.1) or (CBJ27233.1) or (CBN74616.1) or (CBJ25979.1) | -
3-hydroxyacyl-CoA dehydrogenase | 3-oxo-2-(cis-2'-pentenyl)-cyclopentane-1-(3R-hydroxybutanoyl)-CoA + NAD+ -> NADH + H+ + 3-oxo-2-(cis-2'-pentenyl)-cyclopentane-1-(3-oxobutanoyl)-CoA | cytosol | - | (CBJ30498.1) or (CBN77359.1) or (CBJ34040.1) or (CBJ26972.1) or (CBN77038.1) or (CBJ27233.1) or (CBJ48294.1) | -
3-oxoacyl CoA thiolase | CoA + 3-oxo-2-(cis-2'-pentenyl)-cyclopentane-1-(3-oxobutanoyl)-CoA -> (+)-7-epi-jasmonoyl-CoA + acetyl-CoA | cytosol | - | (CBJ28102.1) or (CBJ49265.1) or (CBJ26972.1) or (CBN74299.1) | -
acyl-CoA hydrolase | H2O + (+)-7-epi-jasmonoyl-CoA -> (+)-7-epi-jasmonate + CoA + H+ | cytosol | - | (CBJ26601.1) or (CBJ27056.1) or (CBN74729.1) | -
linoleate 13S-lipoxygenase | oxygen + α-linolenate -> 13(S)-HPOTE | cytosol | - | (CBN79157.1 and CBN79156.1) or (CBN79157.1 and CBN79156.1) or (CBJ33122.1 and CBJ33123.1) or (CBN79157.1 and CBN79156.1) | -
allene oxide synthase | 13(S)-HPOTE -> H2O + (9Z,13S,15Z)-12,13-epoxyoctadeca-9,11,15-trienoate | cytosol | - | CBN75517.1 | -

Genes: CBJ27570.1, CBJ27572.1, CBJ32605.1, CBN76282.1, CBN78251.1, CBJ32603.1, CBJ30498.1, CBJ32128.1, CBJ27233.1, CBN74616.1, CBJ25979.1, CBN77359.1, CBJ34040.1, CBJ26972.1, CBN77038.1, CBJ48294.1, CBJ28102.1, CBJ49265.1, CBN74299.1, CBJ26601.1, CBJ27056.1, CBN74729.1, CBN79157.1, CBN79156.1, CBJ33122.1, CBJ33123.1, CBN75517.1